KBase model GCF_000025605.1: D-Glutamine and D-glutamate metabolism
Organism: Thermocrinis albus DSM 14484
3 reactions and 3 genes.
The model file names no subsystems; reactions are grouped by the subsystem or pathway that their identifiers have in BiGG, VMH, KEGG or MetaCyc, so a group may be only a fragment of its pathway.

reaction | equation | compartment | EC | gene rule | PMID
rxn02286_c0: UDP-N-acetylmuramate:L-alanine ligase (ADP-forming) | ATP + L-Alanine + UDP-MurNAc → ADP + Phosphate + H+ + UDP-N-acetylmuramoyl-L-alanine | cytosol | 6.3.2.8 | THAL_RS07675 | -
rxn02008_c0: UDP-N-acetylmuramoyl-L-alanine:D-glutamate ligase(ADP-forming) | ATP + D-Glutamate + UDP-N-acetylmuramoyl-L-alanine → ADP + Phosphate + H+ + UDP-N-acetylmuramoyl-L-alanyl-D-glutamate | cytosol | 6.3.2.9 | THAL_RS06470 | -
rxn00193_c0: glutamate racemase | L-Glutamate ⇌ D-Glutamate | cytosol | 5.1.1.3 | THAL_RS06775 | -